ATP-driven transport in an organism or community that the file does not name
Subsystem of bin_58_operams (gzampieri/coco_paper), a genome-scale metabolic model of an organism or community that the file does not name. It holds 3 reactions and 8 genes.
The model file names no subsystems; reactions are grouped by the subsystem or pathway that their identifiers have in BiGG, VMH, KEGG or MetaCyc, so a group may be only a fragment of its pathway.

reaction | equation | compartment | EC | gene rule | PMID
L-arginine transport via ABC system | ATP [cytosol] + H2O [cytosol] + L-Arginine [extracellular space] → ADP [cytosol] + L-Arginine [cytosol] + H+ [cytosol] + Phosphate [cytosol] | several | 3.6.3.21 | bin_58_operams__17_3 or bin_58_operams__46_1 | -
L-lysine transport via ABC system | ATP [cytosol] + H2O [cytosol] + L-Lysine [extracellular space] → ADP [cytosol] + H+ [cytosol] + L-Lysine [cytosol] + Phosphate [cytosol] | several | 3.6.3.21 | bin_58_operams__17_3 | -
L-threonine transport via ABC system | ATP [cytosol] + H2O [cytosol] + L-Threonine [extracellular space] → ADP [cytosol] + H+ [cytosol] + Phosphate [cytosol] + L-Threonine [cytosol] | several | - | (bin_58_operams__4_17 and bin_58_operams__67_1 and bin_58_operams__67_3) or (bin_58_operams__12_47 and bin_58_operams__4_17 and bin_58_operams__4_18 and bin_58_operams__67_2 and bin_58_operams__67_3) | -

Genes: bin_58_operams__17_3, bin_58_operams__46_1, bin_58_operams__4_17, bin_58_operams__67_1, bin_58_operams__67_3, bin_58_operams__12_47, bin_58_operams__4_18, bin_58_operams__67_2